54005.7 (emmamglass/ProbioticsAndWomensHealth): Exchange and demand reactions
Organism: Peptoniphilus harei
52 reactions.

Boundary reactions, extracellular, both ways: L-Valine; PAN; L-Phenylalanine; Adenosine; Nitrite; Mg; Sulfate; Folate; Na+; Ca2+; L-Malate; Riboflavin; L-Proline; Mn2+; L-Tryptophan; Deoxycytidine; Isocitrate; Thiamin; Co2+; Inosine; Cl-; L-Methionine; L-Leucine; Citrulline; Thyminose; Nicotinamide; Phosphate; L-Tyrosine; K+; Fe2+; L-Histidine; Oxalate; Pyridoxol; BIOT; Nitrate; H2O; H+; D-mannose-6-phosphate; L-Alanine; L-Arginine; L-Asparagine; L-Aspartate; L-Cysteine; L-Glutamine; L-Glutamate; Glycine; L-Isoleucine; L-Lysine; L-Serine; L-Threonine; D-Glucose.

Boundary reactions, cytosol, leaves the system: Biomass.